Methylglyoxal Metabolism in Eubacterium hallii DSM 3353
Subsystem of EMBL GEMs Eubacterium hallii DSM 3353, a genome-scale metabolic model of Eubacterium hallii DSM 3353. It holds 7 reactions and 8 genes.
The model file names no subsystems; reactions are grouped by the subsystem or pathway that their identifiers have in BiGG, VMH, KEGG or MetaCyc, so a group may be only a fragment of its pathway.

1. Methylglyoxal synthase (MGSA), EC 4.2.3.3
   Dihydroxyacetone phosphate → Methylglyoxal + Phosphate  (cytosol)
   Genes: mgsA [WP_005348053_1] or KDJ91_RS14800 [WP_005349652_1] (can also be spontaneous)

2. Aldose reductase (methylglyoxal) (ALR2), EC 1.1.1.-
   H+ + Methylglyoxal + NADPH → Acetol + NADP+  (cytosol)
   Genes: KDJ91_RS09585 [WP_005347228_1]

3. D-Lactaldehyde:NAD+ 1-oxidoreductase (LALDO2x), EC 1.1.1.79
   H+ + Methylglyoxal + NADH → D-Lactaldehyde + NAD+  (cytosol)
   Genes: KDJ91_RS04585 [WP_005345040_1]

4. Lacaldehyde reductase (R-propane-1,2-diol forming) (LCARR), EC 1.1.1.77
   H+ + D-Lactaldehyde + NADH ⇌ (R)-Propane-1,2-diol + NAD+  (cytosol)
   Genes: fucO [WP_005343470_1]

5. L-Lactaldehyde:NADP+ 1-oxidoreductase (LALDO3), EC 1.2.1.49
   H+ + Methylglyoxal + NADPH → L-Lactaldehyde + NADP+  (cytosol)

6. Lactoylglutathione lyase (LGTHL), EC 4.4.1.5
   Reduced glutathione + Methylglyoxal → (R)-S-Lactoylglutathione  (cytosol)
   Genes: KDJ91_RS10695 [WP_005350901_1] or gloA2 [WP_005351001_1]

7. Hydroxyacylglutathione hydrolase (GLYOX), EC 3.1.2.6
   H2O + (R)-S-Lactoylglutathione → Reduced glutathione + H+ + D-Lactate  (cytosol)
   Genes: KDJ91_RS10220 [WP_005344070_1]

Genes: KDJ91_RS09585, KDJ91_RS10220, KDJ91_RS04585, fucO, KDJ91_RS10695, gloA2, mgsA, KDJ91_RS14800